One subsystem of Path2Models BMID000000142560, a genome-scale metabolic model of Bifidobacterium animalis subsp. lactis B420: 9 reactions and 5 genes.
The model assigns no subsystems; reactions are grouped by the KEGG pathway of their KEGG reaction, so a group may be only a fragment of its pathway. Arrows are two-way because the pipeline did not curate directions.

- H(+) + pyridoxamine 5'-phosphate(1-) + ADP <-> ATP + pyridoxaminium(1+) in the intracellular. ATP:pyridoxal 5'-phosphotransferase (EC 2.7.1.35), encoded by W7Y_1065.
- H2O + pyridoxamine 5'-phosphate(1-) <-> pyridoxaminium(1+) + phosphate in the intracellular. pyridoxamine-5'-phosphate phosphohydrolase (EC 3.1.3.74), encoded by W7Y_1065.
- H(+) + pyridoxine 5'-phosphate(2-) + ADP <-> ATP + pyridoxine in the intracellular. ATP:pyridoxine 5'-phosphotransferase (EC 2.7.1.-, 2.7.1.35), encoded by W7Y_1065.
- H2O + pyridoxine 5'-phosphate(2-) <-> pyridoxine + phosphate in the intracellular. pyridoxine-5'-phosphate phosphohydrolase (EC 3.1.3.74), encoded by W7Y_1065.
- H2O + 4-(phosphonooxy)-L-threonine <-> 4-hydroxy-L-threonine + phosphate in the intracellular. O-Phospho-4-hydroxy-L-threonine phospho-lyase (adding water) (EC 4.2.3.1), encoded by W7Y_0741.
- 2-oxoglutarate + 4-(phosphonooxy)-L-threonine <-> (R)-3-hydroxy-2-oxo-4-(phosphonatoooxy)butanoate + L-glutamate in the intracellular. O-Phospho-4-hydroxy-L-threonine:2-oxoglutarate aminotransferase (EC 2.6.1.52), encoded by W7Y_0455.
- H(+) + pyridoxal 5'-phosphate + 3 H2O + L-glutamate + phosphate <-> D-ribulose 5-phosphate(2-) + L-glutamine zwitterion + D-glyceraldehyde 3-phosphate in the intracellular. Pyridoxal 5-phosphate synthase (EC 4.3.3.6), encoded by W7Y_1400 or W7Y_1399.
- H(+) + pyridoxal 5'-phosphate + ADP <-> ATP + pyridoxal in the intracellular. ATP:pyridoxal 5'-phosphotransferase (EC 2.7.1.35), encoded by W7Y_1065.
- pyridoxal + phosphate <-> pyridoxal 5'-phosphate + H2O in the intracellular. pyridoxal-5'-phosphate phosphohydrolase (EC 3.1.3.74), encoded by W7Y_1065.

Subsystem: Vitamin B6 metabolism